Pathway: Metabolic pathways - Dickeya zeae (part 6 of 6)
KEGG pathway dzc01100
Organism: Dickeya zeae (Prokaryotes > Bacteria > Enterobacteria > Dickeya)
Projected from a reference pathway through KEGG orthologs, so not all of it need apply to this organism.
Only part of this genome's gene assignments is listed here.

## Further reactions
- Propanoate <=> Propanoyl phosphate. ATP + Propanoate <=> ADP + Propanoyl phosphate (R01353, EC 2.7.2.1). Catalysed by acetate kinase: W909_13455.
- D-Tagatose 6-phosphate <=> D-Tagatose 1,6-bisphosphate. D-Tagatose 6-phosphate + ATP <=> D-Tagatose 1,6-bisphosphate + ADP (R03236, EC 2.7.1.11). Catalysed by 6-phosphofructokinase 1: W909_19315.
- D-Tagatose 6-phosphate <=> D-Tagatose 1,6-bisphosphate. CTP + D-Tagatose 6-phosphate <=> CDP + D-Tagatose 1,6-bisphosphate (R03237, EC 2.7.1.11). Catalysed by 6-phosphofructokinase 1: W909_19315.
- D-Tagatose 6-phosphate <=> D-Tagatose 1,6-bisphosphate. UTP + D-Tagatose 6-phosphate <=> UDP + D-Tagatose 1,6-bisphosphate (R03238, EC 2.7.1.11). Catalysed by 6-phosphofructokinase 1: W909_19315.
- D-Tagatose 6-phosphate <=> D-Tagatose 1,6-bisphosphate. ITP + D-Tagatose 6-phosphate <=> IDP + D-Tagatose 1,6-bisphosphate (R03239, EC 2.7.1.11). Catalysed by 6-phosphofructokinase 1: W909_19315.
- myo-Inositol 4-phosphate <=> myo-Inositol. myo-Inositol 4-phosphate + H2O <=> myo-Inositol + Orthophosphate (R01186, EC 3.1.3.25). Catalysed by myo-inositol-1(or 4)-monophosphatase: W909_13575.
- Putrescine <=> 4-Aminobutyraldehyde. Putrescine + 2-Oxoglutarate <=> 4-Aminobutyraldehyde + L-Glutamate (R01155, EC 2.6.1.82). Catalysed by putrescine aminotransferase: W909_07275.
- 3,4-Dihydroxymandelaldehyde <=> 3,4-Dihydroxyphenylethyleneglycol. 3,4-Dihydroxyphenylethyleneglycol + NAD+ <=> 3,4-Dihydroxymandelaldehyde + NADH + H+ (R04880, EC 1.1.1.1). Catalysed by S-(hydroxymethyl)glutathione dehydrogenase / alcohol dehydrogenase: W909_08295.
- Creatinine <=> N-Methylhydantoin. Creatinine + H2O <=> N-Methylhydantoin + Ammonia (R02922, EC 3.5.4.21). Catalysed by cytosine/creatinine deaminase: W909_16280.
- L-Glutamate 5-semialdehyde <=> L-Glutamate. L-Glutamate 5-semialdehyde + NAD+ + H2O <=> L-Glutamate + NADH + H+ (R00245, EC 1.2.1.88). Catalysed by RHH-type transcriptional regulator, proline utilization regulon repressor / proline dehydrogenase / delta 1-pyrroline-5-carboxylate dehydrogenase: putA.
- D-Galactose <=> D-Tagatose (R13545, EC 5.3.1.4). Catalysed by L-arabinose isomerase: W909_09615.
- Lactose <=> alpha-D-Glucose + D-Galactose. Lactose + H2O <=> alpha-D-Glucose + D-Galactose (R01678, EC 3.2.1.23). Catalysed by beta-galactosidase: lacZ (W909_07120).
- Raffinose <=> Melibiose. Raffinose + H2O <=> Melibiose + D-Fructose (R02410, EC 3.2.1.26). Catalysed by beta-fructofuranosidase: W909_01785.
- Stachyose <=> D-Gal alpha 1->6D-Gal alpha 1->6D-Glucose. Stachyose + H2O <=> D-Gal alpha 1->6D-Gal alpha 1->6D-Glucose + D-Fructose (R03635, EC 3.2.1.26). Catalysed by beta-fructofuranosidase: W909_01785.
- sn-Glycerol 3-phosphate <=> Glycerone phosphate. sn-Glycerol 3-phosphate + NAD+ <=> Glycerone phosphate + NADH + H+ (R00842, EC 1.1.1.94). Catalysed by glycerol-3-phosphate dehydrogenase (NAD(P)+): W909_00835.
- sn-Glycerol 3-phosphate <=> Glycerone phosphate. sn-Glycerol 3-phosphate + NADP+ <=> Glycerone phosphate + NADPH + H+ (R00844, EC 1.1.1.94). Catalysed by glycerol-3-phosphate dehydrogenase (NAD(P)+): W909_00835.
- sn-Glycerol 3-phosphate <=> Glycerol. ATP + Glycerol <=> ADP + sn-Glycerol 3-phosphate (R00847, EC 2.7.1.30). Catalysed by glycerol kinase: glpK (W909_19270).
- sn-Glycerol 3-phosphate <=> Glycerone phosphate. sn-Glycerol 3-phosphate + FAD <=> Glycerone phosphate + FADH2 (R00848, EC 1.1.5.3). Catalysed by glycerol-3-phosphate dehydrogenase: glpD (W909_18665), glpA (W909_18760); glycerol-3-phosphate dehydrogenase subunit C: glpC (W909_18750).
- 1-Organyl-2-lyso-sn-glycero-3-phosphocholine <=> 1-Radyl-2-acyl-sn-glycero-3-phosphocholine. 1-Radyl-2-acyl-sn-glycero-3-phosphocholine + H2O <=> 1-Organyl-2-lyso-sn-glycero-3-phosphocholine + Carboxylate (R07387, EC 3.1.1.4). Catalysed by phospholipase A1/A2: W909_18800.
- N-Acetyl-D-glucosamine 6-phosphate <=> D-Glucosamine 6-phosphate. N-Acetyl-D-glucosamine 6-phosphate + H2O <=> D-Glucosamine 6-phosphate + Acetate (R02059, EC 3.5.1.25). Catalysed by N-acetylglucosamine-6-phosphate deacetylase: nagA (W909_05865).
- 1-Aminocyclopropane-1-carboxylate <=> 2-Oxobutanoate. 1-Aminocyclopropane-1-carboxylate + H2O <=> 2-Oxobutanoate + Ammonia (R00997, EC 3.5.99.7). Catalysed by 1-aminocyclopropane-1-carboxylate deaminase: W909_02380.
- Phytic acid <=> Inositol 1,2,3,5,6-pentakisphosphate. Phytic acid + H2O <=> Inositol 1,2,3,5,6-pentakisphosphate + Orthophosphate (R03372, EC 3.1.3.26). Catalysed by 4-phytase / acid phosphatase: W909_19900.
- Pectate <=> 4-(4-Deoxy-alpha-D-gluc-4-enuronosyl)-D-galacturonate. Pectate <=> 4-(4-Deoxy-alpha-D-gluc-4-enuronosyl)-D-galacturonate + Pectate (R02361, EC 4.2.2.2, 4.2.2.9). Catalysed by pectate lyase: W909_14860, W909_14870, W909_14875, W909_18430, W909_18435; pectate disaccharide-lyase: W909_10230; pectate disaccharide-lyase: W909_20195.
- 4-(4-Deoxy-alpha-D-gluc-4-enuronosyl)-D-galacturonate <=> 5-Dehydro-4-deoxy-D-glucuronate. 4-(4-Deoxy-alpha-D-gluc-4-enuronosyl)-D-galacturonate <=> 2 5-Dehydro-4-deoxy-D-glucuronate (R04382, EC 4.2.2.6). Catalysed by oligogalacturonide lyase: W909_10340.
- 5-Dehydro-4-deoxy-D-glucuronate <=> (4S)-4,6-Dihydroxy-2,5-dioxohexanoate (R04383, EC 5.3.1.17). Catalysed by 4-deoxy-L-threo-5-hexosulose-uronate ketol-isomerase: W909_10220.
- Digalacturonate <=> 4-Deoxy-L-threo-hex-4-enopyranuronate. Digalacturonate <=> 4-Deoxy-L-threo-hex-4-enopyranuronate + D-Galacturonate (R13198, EC 4.2.2.6). Catalysed by oligogalacturonide lyase: W909_10340.
- 4-Deoxy-L-threo-hex-4-enopyranuronate <=> 5-Dehydro-4-deoxy-D-glucuronate (R13196, EC 4.2.99.25). Catalysed by unsaturated pyranuronate lyase: W909_07085, W909_10215.
- Phosphatidylglycerophosphate <=> Phosphatidylglycerol. Phosphatidylglycerophosphate + H2O <=> Phosphatidylglycerol + Orthophosphate (R02029, EC 3.1.3.27). Catalysed by phosphatidylglycerophosphatase B: W909_11580.
- Cardiolipin <=> Phosphatidylglycerol. 2 Phosphatidylglycerol <=> Cardiolipin + Glycerol (R07390, EC 2.7.8.-). Catalysed by cardiolipin synthase A/B: cls (W909_09435).
- D-Glucose 6-phosphate <=> D-Glucose. ATP + D-Glucose <=> ADP + D-Glucose 6-phosphate (R00299, EC 2.7.1.2). Catalysed by glucokinase: glk.
- D-Glucose 6-phosphate <=> D-Fructose 6-phosphate (R00771, EC 5.3.1.9). Catalysed by glucose-6-phosphate isomerase: pgi.
- D-Ornithine <=> 5-Amino-2-oxopentanoic acid. D-Ornithine + 2-Oxo acid <=> 5-Amino-2-oxopentanoic acid + D-Amino acid (R02459, EC 2.6.1.21). Catalysed by D-alanine transaminase: W909_06655, W909_13905.
- Lactosylceramide <=> Glucosylceramide. Lactosylceramide + H2O <=> Glucosylceramide + D-Galactose (R03355, EC 3.2.1.23). Catalysed by beta-galactosidase: lacZ.
- Cys-Gly <=> Glycine + L-Cysteine. Cys-Gly + H2O <=> L-Cysteine + Glycine (R00899, EC 3.4.11.2). Catalysed by aminopeptidase N: pepN (W909_11855).
- Glutathione <=> R-S-Glutathione. RX + Glutathione <=> Halide + R-S-Glutathione (R03522, EC 2.5.1.18). Catalysed by glutathione S-transferase: W909_08345, W909_08555, W909_10905, W909_11595, W909_13630.
- R-S-Cysteinylglycine <=> S-Substituted L-cysteine. R-S-Cysteinylglycine + H2O <=> S-Substituted L-cysteine + Glycine (R04951, EC 3.4.11.2). Catalysed by aminopeptidase N: pepN.
- Glutathione <=> 5-Oxoproline + Cys-Gly. Glutathione <=> Cys-Gly + 5-Oxoproline (R11861, EC 4.3.2.7). Catalysed by glutathione-specific gamma-glutamylcyclotransferase: W909_11245.
- Glutathione disulfide <=> Glutathione. Hydrogen peroxide + 2 Glutathione <=> Glutathione disulfide + 2 H2O (R00274, EC 1.11.1.9). Catalysed by glutathione peroxidase: W909_10930, btuE (W909_11930).
- (R)-Malate <=> Pyruvate. (R)-Malate + NAD+ <=> Pyruvate + CO2 + NADH + H+ (R00215, EC 1.1.1.83). Catalysed by tartrate dehydrogenase/decarboxylase / D-malate dehydrogenase: W909_04140.
- 4-Hydroxy-2-oxoglutarate <=> Glyoxylate. 4-Hydroxy-2-oxoglutarate <=> Pyruvate + Glyoxylate (R00470, EC 4.1.3.42). Catalysed by 2-dehydro-3-deoxyphosphogluconate aldolase / (4S)-4-hydroxy-2-oxoglutarate aldolase: W909_09175.
- L-Asparagine <=> L-Aspartate. L-Asparagine + H2O <=> L-Aspartate + Ammonia (R00485, EC 3.5.1.1). Catalysed by L-asparaginase: ansA (W909_09310), W909_15365; L-asparaginase / beta-aspartyl-peptidase: W909_00625.
- L-Asparagine <=> L-Aspartate. ATP + L-Aspartate + L-Glutamine + H2O <=> AMP + Diphosphate + L-Asparagine + L-Glutamate (R00578, EC 6.3.5.4). Catalysed by asparagine synthase (glutamine-hydrolysing): asnB (W909_05855).
- ITP <=> IDP. ITP + H2O <=> IDP + Orthophosphate (R00719, EC 3.6.1.73). Catalysed by inosine/xanthosine triphosphatase: yjjX (W909_17375).
- ITP <=> IMP. ITP + H2O <=> IMP + Diphosphate (R00720, EC 3.6.1.66). Catalysed by XTP/dITP diphosphohydrolase: W909_16315; nucleoside triphosphate diphosphatase: mazG.
- ITP <=> IDP. ATP + IDP <=> ADP + ITP (R00722, EC 2.7.4.6). Catalysed by nucleoside-diphosphate kinase: W909_14745.
- Ethanol <=> Acetaldehyde. Ethanol + NAD+ <=> Acetaldehyde + NADH + H+ (R00754, EC 1.1.1.1). Catalysed by S-(hydroxymethyl)glutathione dehydrogenase / alcohol dehydrogenase: W909_08295.
- Dolichyl phosphate D-mannose <=> GDP-mannose + Dolichyl phosphate. GDP-mannose + Dolichyl phosphate <=> GDP + Dolichyl phosphate D-mannose (R01009, EC 2.4.1.83). Catalysed by dolichol-phosphate mannosyltransferase: W909_03455.
- ADP-ribose <=> D-Ribose 5-phosphate. ADP-ribose + H2O <=> AMP + D-Ribose 5-phosphate (R01054, EC 3.6.1.13, 3.6.1.-). Catalysed by ADP-ribose diphosphatase: nudF (W909_01685); ADP compounds hydrolase: W909_18525.
- 2-Oxosuccinamate <=> Oxaloacetate. 2-Oxosuccinamate + H2O <=> Oxaloacetate + Ammonia (R00348, EC 3.5.1.3). Catalysed by omega-amidase: W909_06735, W909_15600.
- 5-Methylcytosine <=> Thymine. 5-Methylcytosine + H2O <=> Thymine + Ammonia (R01411, EC 3.5.4.1). Catalysed by cytosine/creatinine deaminase: W909_16280.
- D-Xylose <=> D-Xylulose (R01432, EC 5.3.1.5). Catalysed by xylose isomerase: W909_00275.
- Deoxycytidine <=> dCMP. dCMP + H2O <=> Deoxycytidine + Orthophosphate (R01664, EC 3.1.3.5, 3.1.3.89). Catalysed by 5'-deoxynucleotidase: W909_13425; 5'-nucleotidase / UDP-sugar diphosphatase: ushA.
- Butanoic acid <=> Butanoyl-CoA. Butanoyl-CoA + Acetate <=> Butanoic acid + Acetyl-CoA (R01179, EC 2.8.3.8). Catalysed by acetate CoA-transferase: W909_03910.
- 2-Keto-D-gluconic acid <=> D-Gluconic acid. D-Gluconic acid + NADP+ <=> 2-Keto-D-gluconic acid + NADPH + H+ (R01739, EC 1.1.1.215). Catalysed by glyoxylate/hydroxypyruvate/2-ketogluconate reductase: W909_00165.
- O-Acetyl-L-homoserine <=> L-Homoserine. Acetyl-CoA + L-Homoserine <=> CoA + O-Acetyl-L-homoserine (R01776, EC 2.3.1.31). Catalysed by homoserine O-acetyltransferase/O-succinyltransferase: W909_01995; homoserine O-succinyltransferase/O-acetyltransferase: W909_17950.
- Quinate <=> 3-Dehydroquinate. Quinate + NAD+ <=> 3-Dehydroquinate + NADH + H+ (R01872, EC 1.1.1.282). Catalysed by quinate/shikimate dehydrogenase: W909_03900.
- Arachidonate <=> Phosphatidylcholine. Phosphatidylcholine + H2O <=> 1-Acyl-sn-glycero-3-phosphocholine + Arachidonate (R01317, EC 3.1.1.4). Catalysed by phospholipase A1/A2: W909_18800.
- Nicotinamide-beta-riboside <=> Nicotinamide. Nicotinamide-beta-riboside + Orthophosphate <=> Nicotinamide + alpha-D-Ribose 1-phosphate (R02294, EC 2.4.2.1). Catalysed by purine-nucleoside phosphorylase: deoD.
- Nicotinamide-beta-riboside <=> Nicotinamide D-ribonucleotide. Nicotinamide D-ribonucleotide + H2O <=> Nicotinamide-beta-riboside + Orthophosphate (R02323, EC 3.1.3.5). Catalysed by 5'-nucleotidase / UDP-sugar diphosphatase: ushA.
- Nicotinamide D-ribonucleotide <=> NAD+. NAD+ + H2O <=> AMP + Nicotinamide D-ribonucleotide (R00103, EC 3.6.1.22, 3.6.1.9). Catalysed by NAD+ diphosphatase: nudC; nucleoside triphosphate diphosphatase: mazG.
- L-Rhamnose <=> L-Rhamnulose (R02437, EC 5.3.1.14). Catalysed by L-rhamnose isomerase: W909_02435.
- L-Rhamnulose <=> L-Rhamnulose 1-phosphate. ATP + L-Rhamnulose <=> ADP + L-Rhamnulose 1-phosphate (R03014, EC 2.7.1.5). Catalysed by rhamnulokinase: rhaB.
- L-Rhamnulose 1-phosphate <=> Glycerone phosphate. L-Rhamnulose 1-phosphate <=> Glycerone phosphate + (S)-Lactaldehyde (R02263, EC 4.1.2.19). Catalysed by rhamnulose-1-phosphate aldolase: W909_02430.
- Deoxycytidine <=> Deoxyuridine. Deoxycytidine + H2O <=> Deoxyuridine + Ammonia (R02485, EC 3.5.4.5). Catalysed by cytidine deaminase: W909_07830.
- Deoxyuridine <=> dUMP. ATP + Deoxyuridine <=> ADP + dUMP (R02099, EC 2.7.1.21). Catalysed by thymidine kinase: W909_09385.
- Deoxyuridine <=> dUMP. dUMP + H2O <=> Deoxyuridine + Orthophosphate (R02102, EC 3.1.3.5, 3.1.3.89). Catalysed by 5'-deoxynucleotidase: W909_13425; 5'-nucleotidase / UDP-sugar diphosphatase: ushA.
- Deoxyuridine <=> Uracil. Deoxyuridine + Orthophosphate <=> Uracil + 2-Deoxy-D-ribose 1-phosphate (R02484, EC 2.4.2.3, 2.4.2.4, 2.4.2.1). Catalysed by uridine phosphorylase: W909_00870; thymidine phosphorylase: W909_03165; purine-nucleoside phosphorylase: deoD.
- Mannitol <=> D-Mannitol 1-phosphate. Protein N(pi)-phospho-L-histidine + Mannitol <=> Protein histidine + D-Mannitol 1-phosphate (R02704, EC 2.7.1.197). Catalysed by mannitol PTS system EIICBA or EIICB component: W909_00235.
- beta-D-Fructose 6-phosphate <=> alpha-D-Glucose 6-phosphate. alpha-D-Glucose 6-phosphate <=> beta-D-Fructose 6-phosphate (R02740, EC 5.3.1.9). Catalysed by glucose-6-phosphate isomerase: pgi.
- 2-Deoxy-D-ribose 1-phosphate <=> 2-Deoxy-D-ribose 5-phosphate (R02749, EC 5.4.2.7). Catalysed by phosphopentomutase: W909_03170.
- 3-Oxoacyl-[acyl-carrier protein] <=> (3R)-3-Hydroxyacyl-[acyl-carrier protein]. (3R)-3-Hydroxyacyl-[acyl-carrier protein] + NADP+ <=> 3-Oxoacyl-[acyl-carrier protein] + NADPH + H+ (R02767, EC 1.1.1.100). Catalysed by 3-oxoacyl-[acyl-carrier protein] reductase: W909_12305.
- UDP-N-acetylmuramoyl-L-alanine <=> UDP-N-acetylmuramoyl-L-alanyl-D-glutamate. ATP + UDP-N-acetylmuramoyl-L-alanine + D-Glutamate <=> ADP + Orthophosphate + UDP-N-acetylmuramoyl-L-alanyl-D-glutamate (R02783, EC 6.3.2.9). Catalysed by UDP-N-acetylmuramoylalanine--D-glutamate ligase: murD (W909_16955).
- UDP-N-acetylmuramoyl-L-alanyl-gamma-D-glutamyl-L-lysine <=> UDPMurNAc(oyl-L-Ala-D-gamma-Glu-L-Lys-D-Ala-D-Ala). ATP + UDP-N-acetylmuramoyl-L-alanyl-gamma-D-glutamyl-L-lysine + D-Alanyl-D-alanine <=> ADP + Orthophosphate + UDPMurNAc(oyl-L-Ala-D-gamma-Glu-L-Lys-D-Ala-D-Ala) (R04573, EC 6.3.2.10). Catalysed by UDP-N-acetylmuramoyl-tripeptide--D-alanyl-D-alanine ligase: murF.
- UDPMurNAc(oyl-L-Ala-D-gamma-Glu-L-Lys-D-Ala-D-Ala) <=> MurAc(oyl-L-Ala-D-gamma-Glu-L-Lys-D-Ala-D-Ala)-diphospho-undecaprenol. UDPMurNAc(oyl-L-Ala-D-gamma-Glu-L-Lys-D-Ala-D-Ala) + di-trans,poly-cis-Undecaprenyl phosphate <=> UMP + MurAc(oyl-L-Ala-D-gamma-Glu-L-Lys-D-Ala-D-Ala)-diphospho-undecaprenol (R05629, EC 2.7.8.13). Catalysed by phospho-N-acetylmuramoyl-pentapeptide-transferase: mraY.
- MurAc(oyl-L-Ala-D-gamma-Glu-L-Lys-D-Ala-D-Ala)-diphospho-undecaprenol <=> Undecaprenyl-diphospho-N-acetylmuramoyl-(N-acetylglucosamine)-L-alanyl-gamma-D-glutamyl-L-lysyl-D-alanyl-D-alanine. MurAc(oyl-L-Ala-D-gamma-Glu-L-Lys-D-Ala-D-Ala)-diphospho-undecaprenol + UDP-N-acetyl-alpha-D-glucosamine <=> Undecaprenyl-diphospho-N-acetylmuramoyl-(N-acetylglucosamine)-L-alanyl-gamma-D-glutamyl-L-lysyl-D-alanyl-D-alanine + UDP (R05662, EC 2.4.1.227). Catalysed by UDP-N-acetylglucosamine--N-acetylmuramyl-(pentapeptide) pyrophosphoryl-undecaprenol N-acetylglucosamine transferase: murG.
- XTP <=> Xanthosine 5'-phosphate. XTP + H2O <=> Xanthosine 5'-phosphate + Diphosphate (R02720, EC 3.6.1.66). Catalysed by XTP/dITP diphosphohydrolase: W909_16315.
- UDP-N-acetylmuramoyl-L-alanine <=> UDP-N-acetylmuramate. ATP + UDP-N-acetylmuramate + L-Alanine <=> ADP + Orthophosphate + UDP-N-acetylmuramoyl-L-alanine (R03193, EC 6.3.2.8). Catalysed by UDP-N-acetylmuramate--alanine ligase: murC (W909_16940).
- 2',3'-Cyclic AMP <=> 3'-AMP. 2',3'-Cyclic AMP + H2O <=> 3'-AMP (R03537, EC 3.1.4.16). Catalysed by 2',3'-cyclic-nucleotide 2'-phosphodiesterase / 3'-nucleotidase: cpdB (W909_16165).
- 3'-AMP <=> Adenosine. 3'-AMP + H2O <=> Adenosine + Orthophosphate (R01562, EC 3.1.3.6). Catalysed by 2',3'-cyclic-nucleotide 2'-phosphodiesterase / 3'-nucleotidase: cpdB.
- 2',3'-Cyclic UMP <=> 3'-UMP. 2',3'-Cyclic UMP + H2O <=> 3'-UMP (R03538, EC 3.1.4.16). Catalysed by 2',3'-cyclic-nucleotide 2'-phosphodiesterase / 3'-nucleotidase: cpdB.
- 3'-UMP <=> Uridine. 3'-UMP + H2O <=> Uridine + Orthophosphate (R01877, EC 3.1.3.6). Catalysed by 2',3'-cyclic-nucleotide 2'-phosphodiesterase / 3'-nucleotidase: cpdB.
- Carbamate <=> Carbamoyl phosphate. ATP + Carbamate <=> ADP + Carbamoyl phosphate (R01395, EC 6.3.5.5). Catalysed by carbamoyl-phosphate synthase large subunit: carB; carbamoyl-phosphate synthase small subunit: W909_17200.
- D-Allose <=> D-Allose 6-phosphate. ATP + D-Allose <=> ADP + D-Allose 6-phosphate (R03576, EC 2.7.1.55). Catalysed by allose kinase: W909_02230.
- L-Selenocysteine <=> L-Alanine + Hydrogen selenide. L-Selenocysteine + Reduced acceptor <=> Hydrogen selenide + L-Alanine + Acceptor (R03599, EC 4.4.1.16). Catalysed by cysteine desulfurase / selenocysteine lyase: W909_17350.
- Linoleate <=> Phosphatidylcholine. Phosphatidylcholine + H2O <=> 1-Acyl-sn-glycero-3-phosphocholine + Linoleate (R07064, EC 3.1.1.4). Catalysed by phospholipase A1/A2: W909_18800.
- Glutaminyl-tRNA <=> L-Glutamine. ATP + L-Glutamine + tRNA(Gln) <=> AMP + Diphosphate + Glutaminyl-tRNA (R03652, EC 6.1.1.18). Catalysed by glutaminyl-tRNA synthetase: W909_05880.
- 2',3'-Cyclic CMP <=> 3'-CMP. 2',3'-Cyclic CMP + H2O <=> 3'-CMP (R03929, EC 3.1.4.16). Catalysed by 2',3'-cyclic-nucleotide 2'-phosphodiesterase / 3'-nucleotidase: cpdB.
- 3'-CMP <=> Cytidine. 3'-CMP + H2O <=> Cytidine + Orthophosphate (R02370, EC 3.1.3.6). Catalysed by 2',3'-cyclic-nucleotide 2'-phosphodiesterase / 3'-nucleotidase: cpdB.
- 3-Hydroxyisovaleryl-CoA <=> 3-Methylcrotonyl-CoA. 3-Hydroxyisovaleryl-CoA <=> 3-Methylcrotonyl-CoA + H2O (R04137, EC 4.2.1.17). Catalysed by 3-hydroxyacyl-CoA dehydrogenase / enoyl-CoA hydratase / 3-hydroxybutyryl-CoA epimerase: fadJ; 3-hydroxyacyl-CoA dehydrogenase / enoyl-CoA hydratase / 3-hydroxybutyryl-CoA epimerase / enoyl-CoA isomerase: fadB.
- (2S,3S)-3-Hydroxy-2-methylbutanoyl-CoA <=> 2-Methylacetoacetyl-CoA. (2S,3S)-3-Hydroxy-2-methylbutanoyl-CoA + NAD+ <=> 2-Methylacetoacetyl-CoA + NADH + H+ (R04203, EC 1.1.1.35). Catalysed by 3-hydroxyacyl-CoA dehydrogenase / enoyl-CoA hydratase / 3-hydroxybutyryl-CoA epimerase: fadJ; 3-hydroxyacyl-CoA dehydrogenase / enoyl-CoA hydratase / 3-hydroxybutyryl-CoA epimerase / enoyl-CoA isomerase: fadB.
- (2S,3S)-3-Hydroxy-2-methylbutanoyl-CoA <=> 2-Methylbut-2-enoyl-CoA. (2S,3S)-3-Hydroxy-2-methylbutanoyl-CoA <=> 2-Methylbut-2-enoyl-CoA + H2O (R04204, EC 4.2.1.17). Catalysed by 3-hydroxyacyl-CoA dehydrogenase / enoyl-CoA hydratase / 3-hydroxybutyryl-CoA epimerase: fadJ; 3-hydroxyacyl-CoA dehydrogenase / enoyl-CoA hydratase / 3-hydroxybutyryl-CoA epimerase / enoyl-CoA isomerase: fadB.
- Phenylpropanoate <=> trans-Cinnamate. Phenylpropanoate + NAD+ <=> trans-Cinnamate + NADH + H+ (R02252, EC 1.3.1.31). Catalysed by 2-enoate reductase: W909_10970.
- L-Selenocystathionine <=> Selenohomocysteine. L-Selenocystathionine + H2O <=> Selenohomocysteine + Ammonia + Pyruvate (R04941, EC 4.4.1.13). Catalysed by cysteine-S-conjugate beta-lyase: W909_01765.
- Selenohomocysteine <=> L-Selenomethionine. Selenohomocysteine + 5-Methyltetrahydropteroyltri-L-glutamate <=> L-Selenomethionine + Tetrahydropteroyltri-L-glutamate (R09365, EC 2.1.1.13, 2.1.1.14). Catalysed by 5-methyltetrahydrofolate--homocysteine methyltransferase: metH; 5-methyltetrahydropteroyltriglutamate--homocysteine methyltransferase: W909_00860, W909_10900.
- L-Selenomethionine <=> Selenomethionyl-tRNA(Met). ATP + L-Selenomethionine + tRNA(Met) <=> AMP + Diphosphate + Selenomethionyl-tRNA(Met) (R04773, EC 6.1.1.10). Catalysed by methionyl-tRNA synthetase: metG (W909_06245).
- D-Urobilinogen <=> Bilirubin beta-diglucuronide. Bilirubin beta-diglucuronide + 2 H2O + 3 Reduced acceptor <=> D-Urobilinogen + 2 D-Glucuronate + 3 Acceptor (R04979, EC 3.2.1.31). Catalysed by beta-glucuronidase: W909_15460.
- 2',3'-Cyclic GMP <=> Guanosine 3'-phosphate. 2',3'-Cyclic GMP + H2O <=> Guanosine 3'-phosphate (R05135, EC 3.1.4.16). Catalysed by 2',3'-cyclic-nucleotide 2'-phosphodiesterase / 3'-nucleotidase: cpdB.
- Guanosine 3'-phosphate <=> Guanosine. Guanosine 3'-phosphate + H2O <=> Guanosine + Orthophosphate (R02148, EC 3.1.3.6). Catalysed by 2',3'-cyclic-nucleotide 2'-phosphodiesterase / 3'-nucleotidase: cpdB.
- trans-3-Chloroallyl aldehyde <=> trans-3-Chloro-2-propene-1-ol. trans-3-Chloro-2-propene-1-ol + NAD+ <=> trans-3-Chloroallyl aldehyde + NADH + H+ (R05233, EC 1.1.1.1). Catalysed by S-(hydroxymethyl)glutathione dehydrogenase / alcohol dehydrogenase: W909_08295.
- cis-3-Chloroallyl aldehyde <=> cis-3-Chloro-2-propene-1-ol. cis-3-Chloro-2-propene-1-ol + NAD+ <=> cis-3-Chloroallyl aldehyde + NADH + H+ (R05234, EC 1.1.1.1). Catalysed by S-(hydroxymethyl)glutathione dehydrogenase / alcohol dehydrogenase: W909_08295.
- cis-2-Chloro-4-carboxymethylenebut-2-en-1,4-olide <=> 2-Chloromaleylacetate. cis-2-Chloro-4-carboxymethylenebut-2-en-1,4-olide + H2O <=> 2-Chloromaleylacetate (R05511, EC 3.1.1.45). Catalysed by carboxymethylenebutenolidase: W909_00865.
- D-Galactarate <=> 5-Dehydro-4-deoxy-D-glucarate. D-Galactarate <=> 5-Dehydro-4-deoxy-D-glucarate + H2O (R05608, EC 4.2.1.42). Catalysed by galactarate dehydratase: garD (W909_16030); L-talarate/galactarate dehydratase: W909_02680.
- Reduced riboflavin <=> Riboflavin. Reduced riboflavin + NADP+ <=> Riboflavin + NADPH + H+ (R05707, EC 1.5.1.41). Catalysed by NAD(P)H-flavin reductase: fre.
- (R,R)-Tartaric acid <=> 2-Hydroxy-3-oxosuccinate. (R,R)-Tartaric acid + NAD+ <=> 2-Hydroxy-3-oxosuccinate + NADH + H+ (R06180, EC 1.1.1.93). Catalysed by tartrate dehydrogenase/decarboxylase / D-malate dehydrogenase: W909_04140.
- Quinate <=> 3-Dehydroquinate. Quinate + NADP+ <=> 3-Dehydroquinate + NADPH + H+ (R06846, EC 1.1.1.282). Catalysed by quinate/shikimate dehydrogenase: W909_03900.
- 1-(1-Alkenyl)-sn-glycero-3-phosphoethanolamine <=> O-1-Alk-1-enyl-2-acyl-sn-glycero-3-phosphoethanolamine. O-1-Alk-1-enyl-2-acyl-sn-glycero-3-phosphoethanolamine + H2O <=> 1-(1-Alkenyl)-sn-glycero-3-phosphoethanolamine + Carboxylate (R07379, EC 3.1.1.4). Catalysed by phospholipase A1/A2: W909_18800.
- (R)-Lipoate <=> Lipoyl-AMP. ATP + (R)-Lipoate <=> Diphosphate + Lipoyl-AMP (R07770, EC 6.3.1.20). Catalysed by lipoate---protein ligase: lplA.
- 4-Fluoromuconolactone <=> 2-Maleylacetate. 4-Fluoromuconolactone + H2O <=> 2-Maleylacetate + Hydrofluoric acid (R08121, EC 3.1.1.45). Catalysed by carboxymethylenebutenolidase: W909_00865.
- Reduced riboflavin <=> Riboflavin. Reduced riboflavin + NAD+ <=> Riboflavin + NADH + H+ (R09750, EC 1.5.1.41). Catalysed by NAD(P)H-flavin reductase: fre.
- scyllo-Inositol <=> 2,4,6/3,5-Pentahydroxycyclohexanone. scyllo-Inositol + NADP+ <=> 2,4,6/3,5-Pentahydroxycyclohexanone + NADPH + H+ (R09954, EC 1.1.1.-). Catalysed by scyllo-inositol 2-dehydrogenase (NADP+): W909_07250.
- Linamarin <=> Acetone cyanohydrin. Linamarin + H2O <=> Acetone cyanohydrin + beta-D-Glucose (R10040, EC 3.2.1.21). Catalysed by beta-glucosidase: W909_07850.
- Biotin sulfoxide <=> Biotin. Biotin sulfoxide + NADPH + H+ <=> Biotin + NADP+ + H2O (R10127, EC 1.-.-.-). Catalysed by biotin/methionine sulfoxide reductase: W909_04175.
- L-Allothreonine <=> L-2-Amino-3-oxobutanoic acid. L-Allothreonine + NADP+ <=> L-2-Amino-3-oxobutanoic acid + NADPH + H+ (R10851, EC 1.1.1.381). Catalysed by 3-hydroxy acid dehydrogenase / malonic semialdehyde reductase: W909_07290, W909_09715.
- (S)-2-Aminobutanoate <=> 2-Oxobutanoate. (S)-2-Aminobutanoate + 2-Oxoglutarate <=> 2-Oxobutanoate + L-Glutamate (R10991, EC 2.6.1.42). Catalysed by branched-chain amino acid aminotransferase: W909_19090.
- (S)-2-Aminobutanoate <=> gamma-L-Glutamyl-L-2-aminobutyrate. ATP + L-Glutamate + (S)-2-Aminobutanoate <=> ADP + Orthophosphate + gamma-L-Glutamyl-L-2-aminobutyrate (R10993, EC 6.3.2.2). Catalysed by glutamate---cysteine ligase: W909_04505, W909_17355.
- (R)-Lipoate <=> Enzyme N6-(lipoyl)lysine. ATP + (R)-Lipoate + [Lipoyl-carrier protein]-L-lysine <=> Protein N6-(lipoyl)lysine + AMP + Diphosphate (R11143, EC 6.3.1.20). Catalysed by lipoate---protein ligase: lplA.
- Oxamate <=> Oxalate. Oxamate + H2O <=> Oxalate + Ammonia (R11617, EC 3.5.1.126). Catalysed by oxamate amidohydrolase: W909_15640.
- (R)-Lipoate <=> Lipoylprotein. ATP + (R)-Lipoate + Glycine cleavage system H <=> Lipoylprotein + AMP + Diphosphate (R12433, EC 6.3.1.20). Catalysed by lipoate---protein ligase: lplA.
- Dihydrolipoate <=> Dihydrolipoyl-AMP. ATP + Dihydrolipoate <=> Dihydrolipoyl-AMP + Diphosphate (R12434). Catalysed by lipoate---protein ligase: lplA.
- Daidzin <=> Daidzein. Daidzin + H2O <=> Daidzein + beta-D-Glucose (R13051, EC 3.2.1.21). Catalysed by beta-glucosidase: W909_07850.

## Other genes on the map
- W909_20170: F0F1 ATP synthase subunit delta [K02113]
- atpC (W909_20190): F-type H+-transporting ATPase subunit epsilon [K02114]
- W909_20180: F0F1 ATP synthase subunit gamma [K02115]
- nagB (W909_05870): glucosamine-6-phosphate deaminase [K02564; EC 3.5.99.6]
- W909_00755: glycosyl transferase family 1 [K02844; EC 2.4.1.-]
- mrcB (W909_05130): penicillin-binding protein 1B [K05365; EC 2.4.99.28, 3.4.16.4]
- mrcA (W909_18520): penicillin-binding protein 1A [K05366; EC 2.4.99.28, 3.4.16.4]
- W909_07410: putative citryl serine decarboxylase [K28705; EC 4.1.1.-]

## Modules complete in this genome
- Valine/isoleucine biosynthesis, pyruvate => valine / 2-oxobutanoate => isoleucine (M00019)
- Serine biosynthesis, glycerate-3P => serine (M00020)
- Cysteine biosynthesis, serine => cysteine (M00021)
- Shikimate pathway, phosphoenolpyruvate + erythrose-4P => chorismate (M00022)
- Phenylalanine biosynthesis, chorismate => phenylpyruvate => phenylalanine (M00024)
- Tyrosine biosynthesis, chorismate => HPP => tyrosine (M00025)
- Riboflavin biosynthesis, plants and bacteria, GTP => riboflavin/FMN/FAD (M00125)
- Histidine biosynthesis, PRPP => histidine (M00026)
- Ornithine biosynthesis, glutamate => ornithine (M00028)
- Thiamine biosynthesis, prokaryotes, AIR (+ DXP/tyrosine) => TMP/TPP (M00127)
- De novo purine biosynthesis, PRPP + glutamine => IMP (M00048)
- Adenine ribonucleotide biosynthesis, IMP => ADP,ATP (M00049)
- Guanine ribonucleotide biosynthesis, IMP => GDP,GTP (M00050)
- De novo pyrimidine biosynthesis, glutamine (+ PRPP) => UMP (M00051)
- Pyrimidine ribonucleotide biosynthesis, UMP => UDP/UTP,CDP/CTP (M00052)
- Deoxyribonucleotide biosynthesis, ADP/GDP/CDP/UDP => dATP/dGTP/dCTP/dUTP (M00053)
- Methionine salvage pathway (M00034)
- beta-Oxidation, acyl-CoA synthesis (M00086)
- KDO2-lipid A biosynthesis, Raetz pathway, LpxL-LpxM type (M00060)
- CMP-KDO biosynthesis, ribulose-5P => CMP-KDO (M00063)
- ADP-LDmanHep biosynthesis, sedoheptulose-7P => ADP-LDmanHep (M00064)
- Histidine degradation, histidine => N-formiminoglutamate => glutamate (M00045)
- NADH:quinone oxidoreductase, prokaryotes (M00144)
- Succinate dehydrogenase, prokaryotes (M00149)
- Citrate cycle, first carbon oxidation, oxaloacetate => 2-oxoglutarate (M00010)
- Citrate cycle, second carbon oxidation, 2-oxoglutarate => oxaloacetate (M00011)
- Glyoxylate cycle (M00012)
- Glycolysis, core module involving three-carbon compounds (M00002)
- Gluconeogenesis, oxaloacetate => fructose-6P (M00003)
- PRPP biosynthesis, ribose-5P => PRPP (M00005)
- Glycolysis (Embden-Meyerhof pathway), glucose => pyruvate (M00001)
- Menaquinone biosynthesis, chorismate (+ polyprenyl-PP) => menaquinol (M00116)
- Ubiquinone biosynthesis, prokaryotes, chorismate (+ polyprenyl-PP) => ubiquinol (M00117)
- Pantothenate biosynthesis, valine/L-aspartate => pantothenate (M00119)
- Pentose phosphate pathway, non-oxidative phase, fructose-6P => ribose-5P (M00007)
- Citrate cycle (TCA cycle, Krebs cycle) (M00009)
- Lysine biosynthesis, succinyl-DAP pathway, aspartate => lysine (M00016)
- Coenzyme A biosynthesis, pantothenate => CoA (M00120)
- Heme biosynthesis, plants and bacteria, glutamate => heme (M00121)
- Biotin biosynthesis, pimeloyl-ACP/CoA => biotin (M00123)
- Pyridoxal phosphate biosynthesis, erythrose-4P => pyridoxal-P (M00124)
- Assimilatory sulfate reduction, sulfate => H2S (M00176)
- UDP-Glc biosynthesis, Glc => UDP-Glc (M00549)
- Ascorbate degradation, ascorbate => D-xylulose-5P (M00550)
- Glycine cleavage system (M00621)
- Galactose degradation, Leloir pathway, galactose => alpha-D-glucose-1P (M00632)
- Und-P-alpha-L-Ara4N biosynthesis, UDP-Glc => UDP-L-Ara4FN => Und-P-alpha-L-Ara4N (M00761)
- Assimilatory nitrate reduction, nitrate => ammonia (M00531)
- UDP-Gal biosynthesis, Gal => UDP-Gal (M00554)
- Isoleucine biosynthesis, threonine => 2-oxobutanoate => isoleucine (M00570)
- Pimeloyl-ACP biosynthesis, BioC-BioH pathway, malonyl-ACP => pimeloyl-ACP (M00572)
- F-type ATPase, prokaryotes and chloroplasts (M00157)
- Phosphate acetyltransferase-acetate kinase pathway, acetyl-CoA => acetate (M00579)
- Leucine biosynthesis, 2-oxoisovalerate => 2-oxoisocaproate (M00432)
- Fatty acid biosynthesis, elongation (M00083)
- CAM (Crassulacean acid metabolism), dark (M00168)
- Pyruvate oxidation, pyruvate => acetyl-CoA (M00307)
- beta-Oxidation (M00087)
- Phosphatidylethanolamine (PE) biosynthesis, PA => PS => PE (M00093)
- Arginine biosynthesis, ornithine => arginine (M00844)
- Glycogen degradation, glycogen => glucose-6P (M00855)
- dTDP-L-Rha biosynthesis, Glc-1P => dTDP-L-Rha (M00793)
- Glycogen biosynthesis, glucose-1P => glycogen/starch (M00854)
- Lipoic acid biosynthesis, plants and bacteria, octanoyl-ACP => dihydrolipoyl-E2/H (M00881)
- Pyrimidine deoxyribonucleotide biosynthesis, UDP => dTTP (M00938)
- Proline degradation, proline => glutamate (M00970)
- UDP-GlcNAc biosynthesis, prokaryotes, Fru-6P => UDP-GlcNAc (M00909)
- Thiamine salvage pathway, HMP/HET => TMP (M00899)
- UDP-MurNAc biosynthesis, Fru-6P => UDP-MurNAc (M00995)
- PreQ1 biosynthesis, GTP => 7-Aminomethyl-7-deazaguanine (M00988)
- Achromobactin biosynthesis, serine + citrate => achromobactin (M01058)
- UDP-GlcA/GalA biosynthesis, UDP-Glc => UDP-GlcA => UDP-GalA (M00999)
- UDP-ManNAcA biosynthesis, UDP-GlcNAc => UDP-ManNAcA (M01014)
- dTDP-D-Fuc4NAc biosynthesis, Glc-1P => dTDP-D-Fuc4NAc (M01025)
- GDP-Man biosynthesis, Fru-6P => GDP-Man (M01000)
